Riboflavin metabolism in Bradyrhizobium sp.
Subsystem of KBase model GCF_900011245.1, a genome-scale metabolic model of Bradyrhizobium sp.. It holds 9 reactions and 6 genes.
The model file names no subsystems; reactions are grouped by the subsystem or pathway that their identifiers have in BiGG, VMH, KEGG or MetaCyc, so a group may be only a fragment of its pathway.

1. D-ribulose 5-phosphate formate-lyase (L-3,4-dihydroxybutan-2-one 4-phosphate-forming) (rxn05040_c0), EC 4.1.99.12
   D-Ribulose5-phosphate -> Formate + H+ + 3-4-dihydroxy-2-butanone4-phosphate  (cytosol)
   Genes: BN2626_RS10220

2. 5-amino-6-(D-ribitylamino)uracil butanedionetransferase (rxn03080_c0), EC 2.5.1.78
   4--1-D-Ribitylamino-5-aminouracil + 3-4-dihydroxy-2-butanone4-phosphate <-> 2 H2O + Phosphate + H+ + 6-7-Dimethyl-8--1-D-ribityllumazine  (cytosol)
   Genes: BN2626_RS31760 and BN2626_RS14430

3. 6,7-Dimethyl-8-(1-D-ribityl)lumazine:6,7-dimethyl-8-(1-D-ribityl)lumazine 2,3-butanediyltransferase (rxn00048_c0), EC 2.5.1.9
   H+ + 2 6-7-Dimethyl-8--1-D-ribityllumazine -> Riboflavin + 4--1-D-Ribitylamino-5-aminouracil  (cytosol)
   Genes: BN2626_RS31755

4. ATP:riboflavin 5'-phosphotransferase (rxn00392_c0), EC 2.7.1.26
   ATP + Riboflavin <-> ADP + FMN + H+  (cytosol)
   Genes: BN2626_RS14595

5. ATP:FMN adenylyltransferase (rxn00122_c0), EC 2.7.7.2
   ATP + FMN -> PPi + FAD  (cytosol)
   Genes: BN2626_RS14595

6. GTP 7,8-8,9-dihydrolase (diphosphate-forming) (rxn00300_c0), EC 3.5.4.25
   3 H2O + GTP -> PPi + Formate + 3 H+ + 2,5-Diamino-6-(5'-phosphoribosylamino)-4-pyrimidineone  (cytosol)
   Genes: BN2626_RS10220

7. 2,5-Diamino-6-hydroxy-4-(5-phosphoribosylamino)-pyrimidine 2-aminohydrolase (rxn02475_c0), EC 3.5.4.26
   H2O + H+ + 2,5-Diamino-6-(5'-phosphoribosylamino)-4-pyrimidineone -> NH3 + 5-Amino-6--5-phosphoribosylaminouracil  (cytosol)
   Genes: BN2626_RS31750

8. 5-amino-6-(5-phosphoribitylamino)uracil:NADP+ 1'-oxidoreductase (rxn02474_c0), EC 1.1.1.193
   NADP + 5-Amino-6--5-phosphoribitylaminouracil <-> NADPH + H+ + 5-Amino-6--5-phosphoribosylaminouracil  (cytosol)
   Genes: BN2626_RS31750

9. pyrimidine phosphatase (rxn05039_c0), EC 3.1.3.-, 3.1.3.104
   H2O + 5-Amino-6--5-phosphoribitylaminouracil -> Phosphate + 4--1-D-Ribitylamino-5-aminouracil  (cytosol)